Triacylglycerol Degradation TG(18:3(9Z,12Z,15Z)/20:1(13Z)/18:1(9Z)) (SMP0013439, PW014303)

Organism: Arabidopsis thaliana
Category: Metabolite Pathway / Metabolic

Reactions:
1. TG(18:3(9Z,12Z,15Z)/20:1(13Z)/18:1(9Z)) + Water => DG(18:3(9Z,12Z,15Z)/20:1(13Z)/0:0) + Oleic acid + Hydrogen Ion; enzyme: triacylglycerol lipase (SDP1); EC 3.1.1.3
2. DG(18:3(9Z,12Z,15Z)/20:1(13Z)/0:0) + Water => Alpha-Linolenic acid + Hydrogen Ion + MG(0:0/20:1(13Z)/0:0); enzyme: diglyceride lipase (?); EC 3.1.1.34/3.1.1.79
3. MG(0:0/20:1(13Z)/0:0) => MG(20:1(13Z)/0:0/0:0); spontaneous
4. Water + MG(20:1(13Z)/0:0/0:0) => Glycerol + Paullinic acid + Hydrogen Ion; enzyme: acylhydrolase (DSEL); EC 3.1.1.23
5. Glycerol + Adenosine triphosphate <=> Adenosine diphosphate + Hydrogen Ion + Glycerol 3-phosphate; enzyme: glycerol kinase (NHO1); EC 2.7.1.30
6. Transport: Glycerol 3-phosphate [Cytosol] => Glycerol 3-phosphate [Mitochondrial Inner Membrane]; transporter: glycerol 3-phosphate transporter (?)
7. Glycerol 3-phosphate + an electron-transfer quinone => Glycerone phosphate + electron-transfer quinol; enzyme: glycerol-3-phosphate dehydrogenase (SDP6); EC 1.1.5.3

Linked pathways:
diacylglycerol and triacylglycerol biosynthesis via TG(18:3(9Z,12Z,15Z)/20:1(13Z)/18:1(9Z))

Proteins:
glycerol kinase (NHO1, Q9M8L4); acylhydrolase (DSEL, O49523); glycerol 3-phosphate transporter (?, Z0Z000); glycerol-3-phosphate dehydrogenase (SDP6, Q9SS48); diglyceride lipase (?, Z0Z000); triacylglycerol lipase (SDP1, Q9LZA6)

Metabolites:
Adenosine diphosphate; Adenosine triphosphate; Alpha-Linolenic acid; DG(18:3(9Z,12Z,15Z)/20:1(13Z)/0:0); Glycerol; Glycerol 3-phosphate; Glycerone phosphate; Hydrogen Ion; MG(0:0/20:1(13Z)/0:0); MG(20:1(13Z)/0:0/0:0); Oleic acid; Paullinic acid; TG(18:3(9Z,12Z,15Z)/20:1(13Z)/18:1(9Z)); Water; an electron-transfer quinone; electron-transfer quinol

Summary:
In higher plants, the primary seed storage reserve is triacylglycerol rather than carbohydrates. Thus, triacylglycerol degradation is an important pathway from which plants obtain energy for growth. First, triacylglycerol lipase, an enzyme localized to the oil body (storage vacuole) membrane, catalyzes the conversion of a triglyceride into a 1,2-diglyceride. Second, the predicted enzyme diglyceride lipase (coloured orange in the image) is theorized to catalyze the conversion of a 1,2-diglyceride iinto a 2-acylglycerol. Third, a 2-acylglycerol is spontaneously converted into a 1-monoglyceride. Fourth, acylhydrolase catalyzes the conversion of a 1-monoglyceride into glycerol. Fifth, glycerol kinase catalyzes the conversion of glycerol into glycerol 3-phosphate. Sixth, glycerol-3-phosphate dehydrogenase (coloured dark green in the image), localized to the mitochondrial inner membrane, catalyzes the conversion of glycerol 3-phosphate into glycerone phosphate.

References:
PMID 22303259, PMID 21477884, PMID 14756771, PMID 12586344, PMID 11130712, PMID 27862469, PMID 11130713